Lactobacillus amylolyticus DSM 11664 (Tjmoutinho/Lactobacillus): Chloroalkane and chloroalkene degradation
Organism: Lactobacillus amylolyticus DSM 11664
3 reactions and 3 genes.
The model file names no subsystems; reactions are grouped by the subsystem or pathway that their identifiers have in BiGG, VMH, KEGG or MetaCyc, so a group may be only a fragment of its pathway.

reaction | equation | compartment | EC | gene rule | PMID
rxn14054_c: trans-3-Chloro-2-propene-1-ol:NAD+ oxidoreductase | NAD + trans-3-Chloro-2-propene-1-ol <=> NADH + H+ + 3-Chloroallyl aldehyde | cytosol | 1.1.1.1 | 585524_._3_._peg_._1108 or 585524_._3_._peg_._570 | -
rxn14089_c: cis-3-Chloro-2-propene-1-ol:NAD+ oxidoreductase | NAD + cis-3-Chloro-2-propene-1-ol <=> NADH + H+ + cis-3-Chloroallyl aldehyde | cytosol | 1.1.1.1 | 585524_._3_._peg_._1108 or 585524_._3_._peg_._570 | -
rxn00428_c: dichloromethane chloride-lyase (adding H2O; chloride-hydrolysing; formaldehyde-forming) | H2O + Dichloromethane <=> Formaldehyde + 2 H+ + 2 Cl- | cytosol | 4.5.1.3 | 585524_._3_._peg_._1479 | -